AGORA 1.03 Sutterella parvirubra YIT 11816: Citric acid cycle
Organism: Sutterella parvirubra YIT 11816
11 reactions and 33 genes.

1. Oxaloacetate synthase, reversible (OAASr)
   Citrate + CoA + H+ <-> Acetyl-CoA + H2O + Oxaloacetate  (cytosol)
   Genes: g.27712.CDS.758 or g.27712.CDS.1047

2. Malate Dehydrogenase (MDH), EC 1.1.1.299, 1.1.1.37
   (S)-malate(2-) + NAD+ <-> H+ + NADH + Oxaloacetate  (cytosol)
   Genes: g.27712.CDS.685 or g.27712.CDS.685

3. ITP oxaloacetate carboxy lyase adding ITP phosphoenolpyruvate forming, irreversible (OAACLi)
   ITP(3-) + Oxaloacetate -> CO2 + IDP(3-) + Phosphoenolpyruvate  (cytosol)
   Genes: g.27712.CDS.1548

4. succinate dehyrdogenase (SUCD4)
   FADH2 + Ubiquinone-8 <-> FAD + Ubiquinol-8  (cytosol)
   Genes: (g.27712.CDS.676 or g.27712.CDS.1980) and g.27712.CDS.1983

5. fumarate reductase (FRD2)
   Fumarate + Menaquinol 8 -> Menaquinone 8 + Succinate  (cytosol)
   Genes: (g.27712.CDS.1980 or g.27712.CDS.676) or unknown genes and (g.27712.CDS.1825 or g.27712.CDS.712 or g.27712.CDS.810 or g.27712.CDS.956 or g.27712.CDS.1593 or g.27712.CDS.275 or g.27712.CDS.1364 or g.27712.CDS.1861 or g.27712.CDS.773 or g.27712.CDS.988 or g.27712.CDS.1559 or g.27712.CDS.427 or g.27712.CDS.1696 or g.27712.CDS.6 or g.27712.CDS.1645 or g.27712.CDS.1023 or g.27712.CDS.861 or g.27712.CDS.1876 or g.27712.CDS.502 or g.27712.CDS.371 or g.27712.CDS.1993 or g.27712.CDS.1991 or g.27712.CDS.354)) or (g.27712.CDS.1983 and (g.27712.CDS.676 or g.27712.CDS.1980))

6. succinate dehydrogenase (SUCD1), EC 1.3.5.1
   FAD + Succinate <-> FADH2 + Fumarate  (cytosol)
   Genes: ((g.27712.CDS.676 or g.27712.CDS.1980) and unknown gene and g.27712.CDS.1983) or (g.27712.CDS.956 or g.27712.CDS.712 or g.27712.CDS.810 or g.27712.CDS.1825 or g.27712.CDS.1364 or g.27712.CDS.1593 or g.27712.CDS.275 or g.27712.CDS.1696 or g.27712.CDS.427 or g.27712.CDS.6 or g.27712.CDS.1645 or g.27712.CDS.1861 or g.27712.CDS.773 or g.27712.CDS.988 or g.27712.CDS.1559 or g.27712.CDS.861 or g.27712.CDS.371 or g.27712.CDS.1876 or g.27712.CDS.502 or g.27712.CDS.1991 or g.27712.CDS.1993 or g.27712.CDS.354 or g.27712.CDS.1023)

7. fumarate reductase (FRD3), EC 1.3.99.1
   2-Demethylmenaquinol 8 + Fumarate -> 2-Demethylmenaquinone 8 + Succinate  (cytosol)
   Genes: (g.27712.CDS.1980 or g.27712.CDS.676) or unknown genes and (g.27712.CDS.275 or g.27712.CDS.1593 or g.27712.CDS.1364 or g.27712.CDS.712 or g.27712.CDS.1825 or g.27712.CDS.810 or g.27712.CDS.956 or g.27712.CDS.1023 or g.27712.CDS.354 or g.27712.CDS.1991 or g.27712.CDS.1993 or g.27712.CDS.861 or g.27712.CDS.1876 or g.27712.CDS.502 or g.27712.CDS.371 or g.27712.CDS.988 or g.27712.CDS.773 or g.27712.CDS.1559 or g.27712.CDS.1861 or g.27712.CDS.6 or g.27712.CDS.1645 or g.27712.CDS.1696 or g.27712.CDS.427) and unknown genes or (g.27712.CDS.1983 and (g.27712.CDS.1980 or g.27712.CDS.676))

8. succinate dehydrogenase (irreversible) (SUCDi)
   Ubiquinone-8 + Succinate -> Fumarate + Ubiquinol-8  (cytosol)
   Genes: (g.27712.CDS.1980 or g.27712.CDS.676) or unknown genes and (g.27712.CDS.6 or g.27712.CDS.1645 or g.27712.CDS.427 or g.27712.CDS.1696 or g.27712.CDS.1559 or g.27712.CDS.773 or g.27712.CDS.988 or g.27712.CDS.1861 or g.27712.CDS.1993 or g.27712.CDS.1991 or g.27712.CDS.354 or g.27712.CDS.502 or g.27712.CDS.371 or g.27712.CDS.1876 or g.27712.CDS.861 or g.27712.CDS.1023 or g.27712.CDS.956 or g.27712.CDS.712 or g.27712.CDS.810 or g.27712.CDS.1825 or g.27712.CDS.1364 or g.27712.CDS.275 or g.27712.CDS.1593)) or (g.27712.CDS.1983 and (g.27712.CDS.1980 or g.27712.CDS.676))

9. fumarate reductase (FRD7)
   Fumarate + Ubiquinol-8 -> Ubiquinone-8 + Succinate  (cytosol)

10. Fumarase (FUM), EC 4.2.1.2
   Fumarate + H2O <-> (S)-malate(2-)  (cytosol)
   Genes: g.27712.CDS.1200 or g.27712.CDS.1216

11. malic enzyme (NAD) (ME1), EC 1.1.1.38, 1.1.1.39
   (S)-malate(2-) + NAD+ -> CO2 + NADH + pyruvate  (cytosol)
   Genes: g.27712.CDS.1379